One subsystem of Lactobacillus sakei strain RI-404 (Tjmoutinho/Lactobacillus), a genome-scale metabolic model of Latilactobacillus sakei: 7 reactions and 5 genes.
The model file names no subsystems; reactions are grouped by the subsystem or pathway that their identifiers have in BiGG, VMH, KEGG or MetaCyc, so a group may be only a fragment of its pathway.

1. L-glutamate 5-semialdehyde dehydratase (spontaneous)
   L-Glutamate5-semialdehyde => H2O + H+ + 1-Pyrroline-5-carboxylate  (cytosol)

2. L-Proline:NADP+ 5-oxidoreductase, EC 1.5.1.2
   NADP + L-Proline <=> NADPH + 2 H+ + 1-Pyrroline-5-carboxylate  (cytosol)
   Genes: 1599__SBML_DOT(SBML_DOT__peg_._1277

3. L-Proline:NAD+ 5-oxidoreductase, EC 1.5.1.2
   NAD + L-Proline <=> NADH + 2 H+ + 1-Pyrroline-5-carboxylate  (cytosol)
   Genes: 1599__SBML_DOT(SBML_DOT__peg_._1277

4. L-Arginine iminohydrolase, EC 3.5.3.6
   H2O + L-Arginine => NH3 + Citrulline  (cytosol)
   Genes: 1599__SBML_DOT(SBML_DOT__peg_._837 or 1599__SBML_DOT(SBML_DOT__peg_._837

5. 4-Guanidinobutanoate amidinohydrolase, EC 3.5.3.7
   H2O + 4-Guanidinobutanoate <=> Urea + GABA  (cytosol)
   Genes: 1599__SBML_DOT(SBML_DOT__peg_._734

6. N2-succinyl-L-arginine iminohydrolase (decarboxylating), EC 2.6.1.69, 3.5.3.23
   2 H2O + 2 H+ + N2-Succinyl-L-arginine => CO2 + 2 NH3 + N2-Succinyl-L-ornithine  (cytosol)
   Genes: 1599__SBML_DOT(SBML_DOT__peg_._837

7. Carbamoyl-phosphate:L-ornithine carbamoyltransferase, EC 2.1.3.3
   Ornithine + Carbamoylphosphate => Phosphate + H+ + Citrulline  (cytosol)
   Genes: 1599__SBML_DOT(SBML_DOT__peg_._838

Subsystem: Arginine and proline metabolism